N_pharaonis (ankueken/network_reduction_by_balanced_complexes): Reactions with no subsystem
Organism: an organism or community that the file does not name
58 reactions.

1. Citrate oxaloacetate-lyase ((pro-3S)-CH2COO- -->acetate) (R00362)
   Citrate → Oxaloacetate + Acetate  (intracellular)

2. R06860
   2-Oxoglutarate + Isochorismate + H+ → CO2 + SHCHC + Pyruvate  (intracellular)

3. (S)-2-Acetolactate pyruvate-lyase (carboxylating) (R04672)
   2-Hydroxyethyl-ThPP + Pyruvate → (2S)-2-hydroxy-2-methyl-3-oxobutanoate + TPP  (intracellular)

4. R10001
   NADP + D-Glucose → NADPH + Gluconolactone + H+  (intracellular)

5. RM00002
   46.48 L-Histidine + 210.08 L-Leucine + 121.33 L-Isoleucine + 325.68 L-Aspartate + 97.7 L-Lysine + 213.87 L-Valine + 185.04 L-Threonine + 248.21 L-Alanine + 368.67 L-Glutamate + 249.99 Glycine + 159.82 L-Proline + 74.12 L-Tyrosine + 81.42 L-Asparagine + 24.82 L-Cysteine + 110.12 L-Glutamine + 168.82 L-Arginine + 148.08 L-Serine + 55.06 L-Methionine + 33.73 L-Tryptophan + 107.76 L-Phenylalanine → CM00005  (intracellular)

6. RM00001
   CM00005 + CM00002 + CM00009 + CM00008 + CM00007 + CM00006 + CM00010 + CM00012 → CM00001  (intracellular)

7. RM00005
   21.16 ATP + 12.21 GTP + 12.21 CTP + 21.16 UTP → 66.74 PPi + CM00007  (intracellular)

8. RM00008
   2813.36 Cl- + 2813.36 Na+ → CM00010  (intracellular)

9. RM00009
   H2O + ATP → ADP + Phosphate + CM00012  (intracellular)

10. R04233
   4-phosphopantothenate + L-Cysteine + CTP → CDP + Phosphate + (R)-4'-Phosphopantothenoyl-L-cysteine + H+  (intracellular)

11. Adenosine 3',5'-bisphosphate 3'(2')-phosphohydrolase (R00188)
   H2O + Adenosine 3-5-bisphosphate → Phosphate + AMP  (intracellular)

12. R90064
   2,3-Bis-O-(geranylgeranyl)glycerol 1-phosphate + H2O + 8 NADPH + 8 H+ → 8 NADP + Phosphate + Archaeol  (intracellular)

13. RM00007
   23.58 Archaeol → CM00009  (intracellular)

14. (S)-2-Aceto-2-hydroxybutanoate pyruvate-lyase (carboxylating) (R04673)
   2-Oxobutyrate + 2-Hydroxyethyl-ThPP → 2-Aceto-2-hydroxybutanoate + TPP  (intracellular)

15. R90148
   Tetrahydropteroyltri-L-glutamate + Glycine → CO2 + NH3 + 5-Methyltetrahydropteroyltri-L-glutamate  (intracellular)

16. R90149
   H2O + UDP-galactose → Galactose + UDP + H+  (intracellular)

17. RM00003
   9.61 Galactose + 4.44 N-Acetyl-D-glucosamine 6-phosphate + 20.7 Sulfate + 9.61 D-Glucose → 4.44 Phosphate + CM00002  (intracellular)

18. R90146
   Phosphate + AMP → Ribose 1,5-bisphosphate + Adenine  (intracellular)

19. R90145
   NAD + Ribose 1,5-bisphosphate + H+ → NADH + D-Ribulose 1,5-bisphosphate  (intracellular)

20. R90143
   ATP + 5-phosphomevalonate → CO2 + ADP + Phosphate + C90016  (intracellular)

21. R90144
   ATP + C90016 → Isopentenyldiphosphate + ADP  (intracellular)

22. trans-hexaprenyltranstransferase (R05612)
   Isopentenyldiphosphate + all-trans-Hexaprenyl diphosphate → PPi + all-trans-Heptaprenyl diphosphate + H+  (intracellular)

23. rxn12008 (R05611)
   Isopentenyldiphosphate + all-trans-Heptaprenyl diphosphate → PPi + Farnesylfarnesylgeraniol + H+  (intracellular)

24. PPTT (R05613)
   Isopentenyldiphosphate + pendp → PPi + all-trans-Hexaprenyl diphosphate + H+  (intracellular)

25. R10003
   Isopentenyldiphosphate + Geranylgeranyl diphosphate → PPi + pendp + H+  (intracellular)

26. 3-Phospho-D-glyceroyl phosphate phosphohydrolase (R01515)
   1,3-Bisphospho-D-glycerate + H2O → Phosphate + 3-Phosphoglycerate + H+  (intracellular)

27. R90003_b
   H2O + ATP + 9 H+ → ADP + Phosphate + 10 C90000  (intracellular)

28. R90003_f
   ADP + Phosphate + 10 C90000 → H2O + ATP + 9 H+  (intracellular)

29. R90101
   Na+ + 2 C90000 → C90004 + 2 H+  (intracellular)

30. R90129+R90130
   D-fructose-1,6-bisphosphate → Phosphate + 6-deoxy-5-ketofructose 1-phosphate  (intracellular) Closed in the default model.

31. R90132_f
   NADH + 6-deoxy-5-ketofructose 1-phosphate + H+ → NAD + C90019  (intracellular)

32. R90133
   L-Aspartate4-semialdehyde + C90019 + H+ → Glyceraldehyde3-phosphate + C90018  (intracellular)

33. R90092
   NAD + C90018 → NADH + 2-Amino-3,7-dideoxy-D-threo-hept-6-ulosonic acid  (intracellular)

34. R90131
   H2O + NAD + 2-Amino-3,7-dideoxy-D-threo-hept-6-ulosonic acid → NH3 + NADH + 5-Dehydroquinate + H+  (intracellular)

35. R90132_b
   NAD + C90019 → NADH + 6-deoxy-5-ketofructose 1-phosphate + H+  (intracellular)

36. precorrin-5 C1-methyltransferase (R05811_f)
   S-Adenosyl-L-methionine + H2O + Cobalt-precorrin 5 → Cobalt-precorrin 6 + S-Adenosyl-homocysteine + Acetaldehyde + 2 H+  (intracellular)

37. precorrin-5 C1-methyltransferase (R05811_b)
   Cobalt-precorrin 6 + S-Adenosyl-homocysteine + Acetaldehyde + 2 H+ → S-Adenosyl-L-methionine + H2O + Cobalt-precorrin 5  (intracellular)

38. precorrin-6Y C5,15-methyltransferase (decarboxylating) (R05813_f)
   2 S-Adenosyl-L-methionine + Cobalt-precorrin 6B → CO2 + Cobalt-precorrin 8 + 2 S-Adenosyl-homocysteine + H+  (intracellular)

39. precorrin-6Y C5,15-methyltransferase (decarboxylating) (R05813_b)
   CO2 + Cobalt-precorrin 8 + 2 S-Adenosyl-homocysteine + H+ → 2 S-Adenosyl-L-methionine + Cobalt-precorrin 6B  (intracellular)

40. dTTP:alpha-D-galactose-1-phosphate thymidylyltransferase (R02329_f)
   D-Galactose 1-phosphate + TTP → PPi + dTDP-galactose  (intracellular)

41. dTTP:alpha-D-galactose-1-phosphate thymidylyltransferase (R02329_b)
   PPi + dTDP-galactose → D-Galactose 1-phosphate + TTP  (intracellular)

42. RM00004
   3.73 dATP + 3.73 TTP + 2.16 dCTP + 2.16 dGTP → 11.78 PPi + CM00006  (intracellular)

43. dTDPglucose 4-epimerase (R02984_b)
   dTDP-galactose → dTDPglucose  (intracellular)

44. dTDPglucose 4-epimerase (R02984_f)
   dTDPglucose → dTDP-galactose  (intracellular)

45. RM00006
   0.06 Tetrahydrofolate + 0.06 10-Formyltetrahydrofolate + 0.04 CoA + 0.04 FAD + 0.04 NAD + 0.04 NADP + 0.1 Retinal + 0.02 Calomide + 0.03 Siroheme + 0.06 5-10-Methylenetetrahydrofolate + 0.02 mql7 → CM00008  (intracellular)

46. R90000
   NADH + 5 H+ + mql7 → NAD + Menaquinol + 4 C90000  (intracellular)

47. R90001
   Menaquinol + 2 C90014 + 2 H+ → 2 C90000 + 2 C90015 + mql7  (intracellular)

48. R90004
   Reducedferredoxin + 3 H+ + mql7 → Oxidizedferredoxin + Menaquinol + 2 C90000  (intracellular)

49. R90060
   FADH2 + mql7 → FAD + Menaquinol  (intracellular)

50. R90002
   O2 + 4 C90015 + 4 H+ → 2 H2O + 4 C90000 + 4 C90014  (intracellular)

51. Nicotinate-nucleotide:dimethylbenzimidazole (R01734_f)
   Dimethylbenzimidazole → Riboflavin  (intracellular)

52. Nicotinate-nucleotide:dimethylbenzimidazole (R01734_b)
   Riboflavin → Dimethylbenzimidazole  (intracellular)

53. Succinate:(acceptor) oxidoreductase (R00412_f)
   FAD + Succinate → Fumarate + FADH2  (intracellular)

54. Succinate:(acceptor) oxidoreductase (R00412_b)
   Fumarate + FADH2 → FAD + Succinate  (intracellular)

55. R07618_f
   NAD + Dihydrolipolprotein → NADH + Lipoylprotein + H+  (intracellular)

56. R07618_b
   NADH + Lipoylprotein + H+ → NAD + Dihydrolipolprotein  (intracellular)

57. O-Succinylbenzoyl-CoA 1,4-dihydroxy-2-naphthoate-lyase (R04150_f)
   Succinylbenzoyl-CoA → 1-4-Dihydroxy-2-naphthoate + CoA  (intracellular)

58. O-Succinylbenzoyl-CoA 1,4-dihydroxy-2-naphthoate-lyase (R04150_b)
   1-4-Dihydroxy-2-naphthoate + CoA → Succinylbenzoyl-CoA  (intracellular)